Path2Models BMID000000142154: Lipoic acid metabolism
Organism: Chlamydia trachomatis L2b/Canada1
4 reactions and 4 genes.
The model assigns no subsystems; reactions are grouped by the KEGG pathway of their KEGG reaction, so a group may be only a fragment of its pathway. Arrows are two-way because the pipeline did not curate directions.

reaction | equation | compartment | EC | gene rule | PMID
MNXR60507_i: octanoyl-[acp]:sulfur sulfurtransferase | 2 5'-deoxyadenosine + 2 L-methionine zwitterion + Lipoyl-[acp] <=> 2 S-adenosyl-L-methionine + 2 a sulfur acceptor + octanoyl-[acyl-carrier protein] | intracellular | 2.8.1.8 | L2BCAN1_00586 | -
MNXR60506_i: protein N6-(octanoyl)lysine:sulfur sulfurtransferase | 2 5'-deoxyadenosine + 2 L-methionine zwitterion + a [lipoyl-carrier protein] N6-lipoyl-L-lysine <=> 2 S-adenosyl-L-methionine + Protein N6-(octanoyl)lysine + 2 a sulfur acceptor | intracellular | 2.8.1.8 | L2BCAN1_00586 | -
MNXR60509_i: R07771 | AMP + a [lipoyl-carrier protein] N6-lipoyl-L-lysine <=> lipoyl-AMP(1-) + apoprotein | intracellular | 2.7.7.63 | L2BCAN1_00525 | -
MNXR8719_i: ATP:lipoate adenylyltransferase | H(+) + lipoate + ATP <=> diphosphate(3-) + lipoyl-AMP(1-) | intracellular | 2.7.7.63 | L2BCAN1_00525 or MetaCyc_GJU4_299_MONOMER or MetaCyc_GJU4_530_MONOMER | -